Carnitine shuttle (cytosolic) in Homo sapiens
Subsystem of blankName (saracardoso/Metabolic_Models), a genome-scale metabolic model of Homo sapiens. It holds 56 reactions and 3 genes.

reaction | equation | compartment | EC | gene rule | PMID
MAR02591 | CoA + O-acetylcarnitine → acetyl-CoA + L-carnitine | cytosol | 2.3.1.21 | CPT1A or CPT1C or CPT1B | 14598172, 2351134, 6361812, 8132483 Closed in the default model.
MAR00159 | butyryl-CoA + L-carnitine ⇌ CoA + O-butanoylcarnitine | cytosol | 2.3.1.21 | CPT1A or CPT1C or CPT1B | 12133002, 4475632, 5810070
MAR02594 | CoA + O-propanoylcarnitine ⇌ L-carnitine + propanoyl-CoA | cytosol | 2.3.1.21 | CPT1A or CPT1C or CPT1B | 12133002, 4475632, 5810070
MAR02599 | CoA + malonyl-carnitin ⇌ L-carnitine + malonyl-CoA | cytosol | 2.3.1.21 | CPT1A or CPT1C or CPT1B | 1735445, 1988962, 2355017, 6361812, 7892212
MAR02602 | CoA + dodecanoylcarnitine ⇌ lauroyl-CoA + L-carnitine | cytosol | 2.3.1.21 | CPT1A or CPT1C or CPT1B | -
MAR02605 | CoA + tridecanoylcarnitine ⇌ L-carnitine + tridecanoyl-CoA | cytosol | 2.3.1.21 | CPT1A or CPT1C or CPT1B | -
MAR02611 | (9E)-tetradecenoyl-CoA + L-carnitine ⇌ CoA + tetradecenoylcarnitine(5) | cytosol | 2.3.1.21 | CPT1A or CPT1C or CPT1B | -
MAR02614 | (7Z)-tetradecenoyl-CoA + L-carnitine ⇌ CoA + tetradecenoylcarnitine(7) | cytosol | 2.3.1.21 | CPT1A or CPT1C or CPT1B | -
MAR02620 | 5-tetradecenoyl-CoA + L-carnitine ⇌ CoA + tetradecenoylcarnitine(9) | cytosol | 2.3.1.21 | CPT1A or CPT1C or CPT1B | -
MAR02623 | CoA + pentadecanoylcarnitine ⇌ L-carnitine + pentadecanoyl-CoA | cytosol | 2.3.1.21 | CPT1A or CPT1C or CPT1B | -
MAR02626 | CoA + L-palmitoylcarnitine ⇌ L-carnitine + palmitoyl-CoA | cytosol | 2.3.1.21 | CPT1A or CPT1C or CPT1B | 1735445, 1988962, 2355017, 6361812, 7892212, 14517221, 9691089, 11790793, 14711372, 11356169, 9344464
MAR02633 | 7-hexadecenoyl-CoA + L-carnitine ⇌ CoA + hexadecenoylcarnitine(9) | cytosol | 2.3.1.21 | CPT1A or CPT1C or CPT1B | -
MAR02642 | CoA + heptadecanoylcarnitine ⇌ heptadecanoyl-CoA + L-carnitine | cytosol | 2.3.1.21 | CPT1A or CPT1C or CPT1B | -
MAR02648 | (10Z)-heptadecenoyl-CoA + L-carnitine ⇌ CoA + heptadecenoylcarnitine(7) | cytosol | 2.3.1.21 | CPT1A or CPT1C or CPT1B | -
MAR02651 | 9-heptadecenoyl-CoA + L-carnitine ⇌ CoA + heptadecenoylcarnitine(8) | cytosol | 2.3.1.21 | CPT1A or CPT1C or CPT1B | -
MAR02654 | CoA + stearoylcarnitine ⇌ L-carnitine + stearoyl-CoA | cytosol | 2.3.1.21 | CPT1A or CPT1C or CPT1B | -
MAR02657 | (13Z)-octadecenoyl-CoA + L-carnitine ⇌ CoA + octadecenoylcarnitine(5) | cytosol | 2.3.1.21 | CPT1A or CPT1C or CPT1B | -
MAR02660 | CoA + octadecenoylcarnitine(7) ⇌ cis-vaccenoyl-CoA + L-carnitine | cytosol | 2.3.1.21 | CPT1A or CPT1C or CPT1B | -
MAR02663 | CoA + L-oleoylcarnitine ⇌ L-carnitine + oleoyl-CoA | cytosol | 2.3.1.21 | CPT1A or CPT1C or CPT1B | 1735445, 1988962, 2355017, 6361812, 7892212
MAR02666 | (9E)-octadecenoyl-CoA + L-carnitine → (9E)-octadecenoylcarnitine + CoA | cytosol | 2.3.1.21 | CPT1A or CPT1C or CPT1B | - Closed in the default model.
MAR02669 | (7Z)-octadecenoyl-CoA + L-carnitine ⇌ CoA + octadecenoylcarnitine(11) | cytosol | 2.3.1.21 | CPT1A or CPT1C or CPT1B | -
MAR02672 | (6Z,9Z)-octadecadienoyl-CoA + L-carnitine ⇌ (6Z,9Z)-octadecadienoylcarnitine + CoA | cytosol | 2.3.1.21 | CPT1A or CPT1C or CPT1B | -
MAR02675 | CoA + nonadecanoylcarnitine ⇌ L-carnitine + nonadecanoyl-CoA | cytosol | 2.3.1.21 | CPT1A or CPT1C or CPT1B | -
MAR02678 | CoA + eicosanoylcarnitine ⇌ eicosanoyl-CoA + L-carnitine | cytosol | 2.3.1.21 | CPT1A or CPT1C or CPT1B | -
MAR02681 | (13Z)-eicosenoyl-CoA + L-carnitine ⇌ CoA + eicosenoylcarnitine(7) | cytosol | 2.3.1.21 | CPT1A or CPT1C or CPT1B | -
MAR02684 | (11Z)-eicosenoyl-CoA + L-carnitine ⇌ CoA + eicosenoylcarnitine(9) | cytosol | 2.3.1.21 | CPT1A or CPT1C or CPT1B | -
MAR02687 | 9-eicosenoyl-CoA + L-carnitine ⇌ CoA + eicosenoylcarnitine(11) | cytosol | 2.3.1.21 | CPT1A or CPT1C or CPT1B | -
MAR02690 | (8Z,11Z)-eicosadienoyl-CoA + L-carnitine ⇌ (8Z,11Z)-eicosadienoylcarnitine + CoA | cytosol | 2.3.1.21 | CPT1A or CPT1C or CPT1B | -
MAR02693 | (5Z,8Z,11Z)-eicosatrienoyl-CoA + L-carnitine ⇌ (5Z,8Z,11Z)-eicosatrienoylcarnitine + CoA | cytosol | 2.3.1.21 | CPT1A or CPT1C or CPT1B | -
MAR02699 | CoA + heneicosanoylcarnitine ⇌ heneicosanoyl-CoA + L-carnitine | cytosol | 2.3.1.21 | CPT1A or CPT1C or CPT1B | -
MAR02702 | CoA + docosanoylcarnitine ⇌ docosanoyl-CoA + L-carnitine | cytosol | 2.3.1.21 | CPT1A or CPT1C or CPT1B | -
MAR02705 | (13Z)-docosenoyl-CoA + L-carnitine ⇌ CoA + docosenoylcarnitine | cytosol | 2.3.1.21 | CPT1A or CPT1C or CPT1B | -
MAR02708 | (11Z)-docosenoyl-CoA + L-carnitine ⇌ CoA + docosenoylcarnitine(11) | cytosol | 2.3.1.21 | CPT1A or CPT1C or CPT1B | -
MAR02711 | CoA + octadecatrienoylcarnitine ⇌ L-carnitine + linolenoyl-CoA | cytosol | 2.3.1.21 | CPT1A or CPT1C or CPT1B | -
MAR02714 | (6Z,9Z,12Z,15Z)-octadecatetraenoyl-CoA + L-carnitine ⇌ (6Z,9Z,12Z,15Z)-octadecatetraenoylcarnitine + CoA | cytosol | 2.3.1.21 | CPT1A or CPT1C or CPT1B | -
MAR02717 | (8Z,11Z,14Z,17Z)-eicosatetraenoyl-CoA + L-carnitine ⇌ (8Z,11Z,14Z,17Z)-eicosatetraenoylcarnitine + CoA | cytosol | 2.3.1.21 | CPT1A or CPT1C or CPT1B | -
MAR02720 | (5Z,8Z,11Z,14Z,17Z)-eicosapentaenoyl-CoA + L-carnitine ⇌ (5Z,8Z,11Z,14Z,17Z)-eicosapentaenoylcarnitine + CoA | cytosol | 2.3.1.21 | CPT1A or CPT1C or CPT1B | -
MAR02726 | (7Z,10Z,13Z,16Z,19Z)-docosapentaenoyl-CoA + L-carnitine ⇌ (7Z,10Z,13Z,16Z,19Z)-docosapentaenoylcarnitine + CoA | cytosol | 2.3.1.21 | CPT1A or CPT1C or CPT1B | -
MAR02730 | (4Z,7Z,10Z,13Z,16Z,19Z)-docosahexaenoyl-CoA + L-carnitine ⇌ CoA + docosahexaenoylcarnitine | cytosol | 2.3.1.21 | CPT1A or CPT1C or CPT1B | -
MAR02733 | (11Z,14Z,17Z)-eicosatrienoyl-CoA + L-carnitine ⇌ (11Z,14Z,17Z)-eicosatrienoylcarnitine + CoA | cytosol | 2.3.1.21 | CPT1A or CPT1C or CPT1B | -
MAR02736 | 13,16,19-docosatrienoyl-CoA + L-carnitine ⇌ 13,16,19-docosatrienoylcarnitine + CoA | cytosol | 2.3.1.21 | CPT1A or CPT1C or CPT1B | -
MAR02739 | 10,13,16,19-docosatetraenoyl-CoA + L-carnitine ⇌ 10,13,16,19-docosatetraenoylcarnitine + CoA | cytosol | 2.3.1.21 | CPT1A or CPT1C or CPT1B | -
MAR02746 | CoA + gamma-linolenoylcarnitine ⇌ gamma-linolenoyl-CoA + L-carnitine | cytosol | 2.3.1.21 | CPT1A or CPT1C or CPT1B | -
MAR02752 | CoA + eicosatrienoylcarnitine ⇌ dihomo-gamma-linolenoyl-CoA + L-carnitine | cytosol | 2.3.1.21 | CPT1A or CPT1C or CPT1B | -
MAR02755 | arachidonyl-carnitine + CoA ⇌ arachidonyl-CoA + L-carnitine | cytosol | 2.3.1.21 | CPT1A or CPT1C or CPT1B | 1735445, 1988962, 2355017, 6361812, 7892212
MAR02759 | (7Z,10Z,13Z,16Z)-docosatetraenoyl-CoA + L-carnitine ⇌ CoA + ocosatetraenoylcarnitine | cytosol | 2.3.1.21 | CPT1A or CPT1C or CPT1B | -
MAR02762 | (4Z,7Z,10Z,13Z,16Z)-docosapentaenoyl-CoA + L-carnitine ⇌ (4Z,7Z,10Z,13Z,16Z)-docosapentaenoylcarnitine + CoA | cytosol | 2.3.1.21 | CPT1A or CPT1C or CPT1B | -
MAR02768 | (11Z,14Z)-eicosadienoyl-CoA + L-carnitine ⇌ CoA + eicosadienoylcarnitine | cytosol | 2.3.1.21 | CPT1A or CPT1C or CPT1B | -
MAR02771 | (13Z,16Z)-docosadienoyl-CoA + L-carnitine ⇌ (13Z,16Z)-docosadienoylcarnitine + CoA + H+ | cytosol | 2.3.1.21 | CPT1A or CPT1C or CPT1B | -
MAR02774 | 10,13,16-docosatrienoyl-CoA + L-carnitine ⇌ 10,13,16-docosatrienoylcarnitine + CoA | cytosol | 2.3.1.21 | CPT1A or CPT1C or CPT1B | -
MAR02877 | 12,15,18,21-tetracosatetraenoyl-CoA + L-carnitine → 12,15,18,21-tetracosatetraenoylcarnitine + CoA | cytosol | 2.3.1.21 | CPT1A or CPT1C or CPT1B | - Closed in the default model.
MAR03032 | CoA + L-octanoylcarnitine ⇌ L-carnitine + octanoyl-CoA | cytosol | 2.3.1.21 | CPT1A or CPT1C or CPT1B | 1735445, 1988962, 2355017, 6361812, 7892212
MAR03521 | 4(R),8-dimethyl-nonanoyl-CoA + L-carnitine ⇌ 4,8-dimethylnonanoylcarnitine + CoA | cytosol | - | - | -
MAR02608 | CoA + tetradecanoylcarnitine → L-carnitine + myristoyl-CoA | cytosol | 2.3.1.21 | CPT1A or CPT1C or CPT1B | - Closed in the default model.
MAR02636 | CoA + palmitoleoyl-carnitine → L-carnitine + palmitoleoyl-CoA | cytosol | 2.3.1.21 | CPT1A or CPT1C or CPT1B | 1735445, 1988962, 2355017, 6361812, 7892212 Closed in the default model.
MAR02742 | CoA + linoleic-carnitine → L-carnitine + linoleoyl-CoA | cytosol | 2.3.1.21 | CPT1A or CPT1C or CPT1B | 1735445, 1988962, 2355017, 6361812, 7892212 Closed in the default model.

Genes: CPT1A, CPT1C, CPT1B